JB_bin_2_pep (JianfengLiu1/Biohydrogen_GEMs_iMeta): Arginine and proline metabolism
Organism: an organism or community that the file does not name
14 reactions and 13 genes.
The model file names no subsystems; reactions are grouped by the subsystem or pathway that their identifiers have in BiGG, VMH, KEGG or MetaCyc, so a group may be only a fragment of its pathway.

- N-Acetyl-L-glutamate 5-semialdehyde + NADP+ + Phosphate ⇌ N-Acetyl-L-glutamyl 5-phosphate + H+ + NADPH in the cytosol. N-acetyl-g-glutamyl-phosphate reductase (EC 1.2.1.38), encoded by JB_bin_2_GM001148. Rhea 21588, 21589; KEGG R03443; MetaNetX MNXR95530.
- 2 ATP + L-Glutamine + H2O + Bicarbonate → 2 ADP + Carbamoyl phosphate + L-Glutamate + 2 H+ + Phosphate in the cytosol. Carbamoyl-phosphate synthase (glutamine-hydrolysing) (EC 6.3.5.5), encoded by JB_bin_2_GM000513 or JB_bin_2_GM001245 or (JB_bin_2_GM000512 and JB_bin_2_GM000513) or (JB_bin_2_GM000512 and JB_bin_2_GM001245). Rhea 18633, 18634; KEGG R00575; MetaNetX MNXR96485.
- Carbamoyl phosphate + Ornithine ⇌ L-Citrulline + H+ + Phosphate in the cytosol. Ornithine carbamoyltransferase (EC 2.1.3.3), encoded by JB_bin_2_GM000437. Rhea 19513, 19514; KEGG R01398; MetaNetX MNXR102137.
- L-Aspartate + ATP + L-Citrulline → AMP + N(omega)-(L-Arginino)succinate + H+ + Diphosphate in the cytosol. Argininosuccinate synthase (EC 6.3.4.5), encoded by JB_bin_2_GM000435. Rhea 10932, 10933; KEGG R01954; MetaNetX MNXR138060.
- N(omega)-(L-Arginino)succinate ⇌ L-Arginine + Fumarate in the cytosol. Argininosuccinate lyase (EC 4.3.2.1), encoded by JB_bin_2_GM000436. Rhea 24020, 24021; KEGG R01086; MetaNetX MNXR138059.
- Acetyl-CoA + L-Glutamate → N-Acetyl-L-glutamate + CoA + H+ in the cytosol. N-acetylglutamate synthase (EC 2.3.1.1), encoded by JB_bin_2_GM001149. Rhea 24292, 24293; KEGG R00259; MetaNetX MNXR95259.
- N-Acetyl-L-glutamate + ATP → N-Acetyl-L-glutamyl 5-phosphate + ADP in the cytosol. Acetylglutamate kinase (EC 2.7.2.8), encoded by JB_bin_2_GM001150. Rhea 14629, 14630; KEGG R02649; MetaNetX MNXR95256.
- ATP + L-Glutamate → ADP + L-Glutamate 5-phosphate in the cytosol. Glutamate 5-kinase (EC 2.7.2.11), encoded by JB_bin_2_GM000836. Rhea 14877, 14878; KEGG R00239; MetaNetX MNXR100277.
- L-Glutamate 5-phosphate + H+ + NADPH → L-Glutamate 5-semialdehyde + NADP+ + Phosphate in the cytosol. Glutamate-5-semialdehyde dehydrogenase (EC 1.2.1.41), encoded by JB_bin_2_GM000835. Rhea 19541, 19542; KEGG R03313; MetaNetX MNXR99896.
- L-Glutamate 5-semialdehyde → 1-Pyrroline-5-carboxylate + H2O + H+ in the cytosol. L-glutamate 5-semialdehyde dehydratase (spontaneous), spontaneous (no gene). Rhea 28234, 28235; KEGG R03314; MetaNetX MNXR99897.
- 1-Pyrroline-5-carboxylate + 2 H+ + NADPH → NADP+ + L-Proline in the cytosol. Pyrroline-5-carboxylate reductase (EC 1.5.1.2), encoded by JB_bin_2_GM000102. Rhea 14109, 14110; KEGG R01251; MetaNetX MNXR102302.
- 1-Pyrroline-5-carboxylate + 2 H+ + NADH → NAD+ + L-Proline in the cytosol. Pyrroline-5-carboxylate reductase(nadh) (EC 1.5.1.2, 1.5.99.8), encoded by JB_bin_2_GM000102. Rhea 14105, 14106; KEGG R01248; MetaNetX MNXR102303.
- 2-Oxoglutarate + Ornithine ⇌ L-Glutamate 5-semialdehyde + L-Glutamate in the cytosol. Ornithine transaminase (EC 2.6.1.13), encoded by JB_bin_2_GM000235. Rhea 25160, 25161; KEGG R00667; MetaNetX MNXR102220.
- N-Acetyl-L-glutamate 5-semialdehyde + H2O → Acetate + L-Glutamate 5-semialdehyde in the cytosol. N-acetylornithine deacetylase, no gene assigned. Rhea 30503, 30504; MetaNetX MNXR101860.